Alanine, aspartate and glutamate metabolism in Campylobacter jejuni subsp. jejuni
Subsystem of 32022.895 (emmamglass/PATHGENN), a genome-scale metabolic model of Campylobacter jejuni subsp. jejuni. It holds 13 reactions and 16 genes.
The model file names no subsystems; reactions are grouped by the subsystem or pathway that their identifiers have in BiGG, VMH, KEGG or MetaCyc, so a group may be only a fragment of its pathway.
Gene identifiers with a prefix, such as cjy:QZ67_01632, appear to be sequence matches in KEGG and can belong to other species.

reaction | equation | compartment | EC | gene rule | PMID
(S)-1-Pyrroline-5-Carboxylate:Nadp+ Oxidoreductase | 1-Pyrroline-5-carboxylate + 2 H2O + NADP <=> NADPH + L-Glutamate + H+ | cytosol | 1.5.1.12 | cjy:QZ67_01632 | -
2-oxoglutarate-glutamate aminotransferase | 2-Oxoglutarate + L-Aspartate <=> Oxaloacetate + L-Glutamate | cytosol | 2.6.1.1 | cje:Cj0762c | -
1-Pyrroline-5-Carboxylate Dehydrogenase | 2 H2O + NAD + 1-Pyrroline-5-carboxylate <=> NADH + L-Glutamate + H+ | cytosol | 1.5.1.12 | cjy:QZ67_01632 | -
GOGAT | NADP + 2 L-Glutamate <=> NADPH + 2-Oxoglutarate + L-Glutamine + H+ | cytosol | 1.4.1.13 | cjw:PJ18_00035 or cjv:MTVDSCj20_0008 | -
Glutamate Dehydrogenase 2 | H2O + NADP + L-Glutamate <=> NADPH + NH3 + 2-Oxoglutarate + H+ | cytosol | 1.4.1.3, 1.4.1.4 | cjw:PJ18_00035 or cjv:MTVDSCj20_0008 | -
GLUN | H2O + L-Glutamine => NH3 + L-Glutamate | cytosol | 3.5.1.2, 3.5.1.38, 6.3.5.4 | cje:Cj1494c or haxi:HAALTHF_04080n or cjej:N564_00263 | -
Glucosamine--Fructose-6-Phosphate Aminotransferase (Isomerizing) | L-Glutamine + D-fructose-6-phosphate <=> D-Glucosamine phosphate + L-Glutamate | cytosol | 2.6.1.16 | cjp:A911_06635 or plz:S4054249_18540 | -
Glutamate-Ammonia Ligase | ATP + NH3 + L-Glutamate => ADP + Phosphate + L-Glutamine + H+ | cytosol | 6.3.1.2 | cjz:M635_07825 | -
ASNN | L-Asparagine + H2O => NH3 + L-Aspartate | cytosol | 3.5.1.1, 3.5.1.38 | cjej:N564_00028 | -
L-Aspartate ammonia-lyase | L-Aspartate <=> NH3 + Fumarate | cytosol | 3.5.1.38, 4.3.1.1 | cjj:CJJ81176_0122 or caby:Cabys_2095 | -
2-(Nomega-L-arginino)succinate arginine-lyase (fumarate-forming) | L-Argininosuccinate <=> L-Arginine + Fumarate | cytosol | 4.3.2.1 | cjr:CJE1009 | -
ARGSS | Citrulline + ATP + L-Aspartate => L-Argininosuccinate + PPi + AMP + 2 H+ | cytosol | 6.3.4.5 | cjj:CJJ81176_0692 | -
Aspartate Racemase | L-Aspartate <=> D-Aspartate | cytosol | 5.1.1.13 | cju:C8J_0077 | -